filtered-Reactions.tbl (DriesClose/Validation-PaRMMoSaHN): arsenic detoxification (mammals)
Organism: an organism or community that the file does not name
11 reactions and 1 gene.

1. Adenosine:phosphate alpha-D-ribosyltransferase, EC 2.4.2.1
   Phosphate + Adenosine <=> Adenine + Ribose 1-phosphate  (cytosol)
   Genes: KMAKEL_05730

2. Deoxyadenosine:orthophosphate ribosyltransferase, EC 2.4.2.1
   Phosphate + Deoxyadenosine <=> Adenine + deoxyribose-1-phosphate  (cytosol)
   Genes: KMAKEL_05730

3. Deoxyguanosine:orthophosphate ribosyltransferase, EC 2.4.2.1
   Phosphate + Deoxyguanosine <=> Guanine + deoxyribose-1-phosphate  (cytosol)
   Genes: KMAKEL_05730

4. guanosine:phosphate alpha-D-ribosyltransferase, EC 2.4.2.1
   Phosphate + Guanosine <=> Ribose 1-phosphate + Guanine  (cytosol)
   Genes: KMAKEL_05730

5. inosine:phosphate alpha-D-ribosyltransferase, EC 2.4.2.1
   Phosphate + Inosine <=> Ribose 1-phosphate + HYXN  (cytosol)
   Genes: KMAKEL_05730

6. Deoxyinosine:orthophosphate ribosyltransferase, EC 2.4.2.1
   Phosphate + Deoxyinosine <=> HYXN + deoxyribose-1-phosphate  (cytosol)
   Genes: KMAKEL_05730

7. deoxyuridine:orthophosphate 2-deoxy-D-ribosyltransferase, EC 2.4.2.1
   Phosphate + Deoxyuridine <=> Uracil + deoxyribose-1-phosphate  (cytosol)
   Genes: KMAKEL_05730

8. purine-nucleoside:phosphate ribosyltransferase, EC 2.4.2.1
   Phosphate + Nebularine <=> Ribose 1-phosphate + Purine  (cytosol)
   Genes: KMAKEL_05730

9. N-Ribosylnicotinamide:orthophosphate ribosyltransferase, EC 2.4.2.1
   Phosphate + N-Ribosylnicotinamide => H+ + Ribose 1-phosphate + Nicotinamide  (cytosol)
   Genes: KMAKEL_05730

10. Nicotinate D-ribonucleoside:orthophosphate ribosyltransferase, EC 2.4.2.1
   Phosphate + Nicotinate D-ribonucleoside => H+ + Ribose 1-phosphate + Niacin  (cytosol)
   Genes: KMAKEL_05730

11. Xanthosine:orthophosphate ribosyltransferase, EC 2.4.2.1
   Phosphate + Xanthosine => Ribose 1-phosphate + XAN  (cytosol)
   Genes: KMAKEL_05730